S30_minglc_871_04-11-2021 (andreas-wagner-uzh/community-assembly-2022): Reactions with no subsystem (part 1 of 3)
Organism: an organism or community that the file does not name
746 reactions.

1. ijo1366_ECOLI_1233_NTD8pp
   H2O + dGMP => Phosphate + Deoxyguanosine  (periplasm)

2. ijo1366_ECOLI_1177_FEROpp
   O2 + 4 Fe2+ + 4 H+ => 2 H2O + 4 fe3  (periplasm)

3. ijo1366_ECOLI_1274_PEAMNOpp
   H2O + O2 + peamn => h2o2 + pacald + nh4  (periplasm)

4. ijo1366_ECOLI_1251_GLUNpp
   H2O + gln-L => glu-L + nh4  (periplasm)

5. ijo1366_ECOLI_1232_NTD3pp
   H2O + dcmp => Phosphate + dcyt  (periplasm)

6. ijo1366_ECOLI_1308_PLIPA1E180pp
   H2O + pe180 => 2agpe180 + H+ + ocdca  (periplasm)

7. ijo1366_ECOLI_1252_G2PPpp
   H2O + glyc2p => Phosphate + glyc  (periplasm)

8. ijo1366_ECOLI_1169_CLPNS140pp
   2 pg140 <=> glyc + clpn140  (periplasm)

9. ijo1366_ECOLI_1170_CLPNS141pp
   2 pg141 <=> glyc + clpn141  (periplasm)

10. ijo1366_ECOLI_1173_CLPNS180pp
   2 pg180 <=> glyc + clpn180  (periplasm)

11. ijo1366_ECOLI_1168_CLPNS120pp
   2 pg120 <=> glyc + clpn120  (periplasm)

12. ijo1366_ECOLI_1174_CLPNS181pp
   2 pg181 <=> glyc + clpn181  (periplasm)

13. ijo1366_ECOLI_1172_CLPNS161pp
   2 pg161 <=> glyc + clpn161  (periplasm)

14. ijo1366_ECOLI_1171_CLPNS160pp
   2 pg160 <=> glyc + clpn160  (periplasm)

15. ijo1366_ECOLI_1222_CLPNH160pp
   H2O + clpn160 => H+ + pa160 + pg160  (periplasm)

16. ijo1366_ECOLI_1285_PAPA160pp
   H2O + pa160 => 12dgr160 + Phosphate  (periplasm)

17. ijo1366_ECOLI_1286_PLIPA2A160pp
   H2O + pa160 => 1hdecg3p + H+ + hdca  (periplasm)

18. ijo1366_ECOLI_1196_LPLIPAL1A160pp
   1hdecg3p + H2O => H+ + glyc3p + hdca  (periplasm)

19. ijo1366_ECOLI_1287_PLIPA1A160pp
   H2O + pa160 => 2hdecg3p + hdca  (periplasm)

20. ijo1366_ECOLI_1317_PLIPA2G160pp
   H2O + pg160 => 1agpg160 + H+ + hdca  (periplasm)

21. ijo1366_ECOLI_1190_LPLIPAL1G160pp
   1agpg160 + H2O => H+ + hdca + g3pg  (periplasm)

22. ijo1366_ECOLI_1245_GPDDA4pp
   H2O + g3pg => H+ + glyc3p + glyc  (periplasm)

23. ijo1366_ECOLI_1318_PLIPA1G160pp
   H2O + pg160 => 2agpg160 + H+ + hdca  (periplasm)

24. E. coli biomass objective function (iJO1366) - WT - with 53.95 GAM estimate
   0.000223 2-Demethylmenaquinol 8 [cytosol] + 2.5e-05 [2Fe-2S] iron-sulfur cluster [cytosol] + 0.000248 [4Fe-4S] iron-sulfur cluster [cytosol] + 48.7529 H2O [cytosol] + 54.12 ATP [cytosol] + 0.001787 NAD [cytosol] + 4.5e-05 NADH [cytosol] + 0.000335 NADPH [cytosol] + 0.000112 NADP [cytosol] + 0.000168 CoA [cytosol] + 0.000223 FAD [cytosol] + 0.000223 Pyridoxal phosphate [cytosol] + 0.000223 S-Adenosyl-L-methionine [cytosol] + 0.006388 Fe2+ [cytosol] + 0.000279 Acetyl-CoA [cytosol] + 0.255712 L-Glutamate [cytosol] + 0.000223 Heme [cytosol] + 0.000658 Manganese [cytosol] + 0.595297 Glycine [cytosol] + 0.000324 Zn2+ [cytosol] + 0.499149 L-Alanine [cytosol] + 0.209121 GTP [cytosol] + 0.333448 L-Lysine [cytosol] + 0.234232 L-Aspartate [cytosol] + 0.000223 GSH [cytosol] + 0.004126 Sulfate [cytosol] + 0.28742 L-Arginine [cytosol] + 0.129799 CTP [cytosol] + 0.255712 L-Glutamine [cytosol] + 0.209684 L-Serine [cytosol] + 0.000223 TPP [cytosol] + 0.149336 L-Methionine [cytosol] + 0.140101 UTP [cytosol] + 0.004952 Ca2+ [cytosol] + 0.055234 L-Tryptophan [cytosol] + 0.180021 L-Phenylalanine [cytosol] + 0.133993 L-Tyrosine [cytosol] + 3.1e-05 Malonyl-CoA [cytosol] + 9.8e-05 Succinyl-CoA [cytosol] + 0.088988 L-Cysteine [cytosol] + 0.000223 Tetrahydrofolate [cytosol] + 2e-06 btn [cytosol] + 0.437778 L-Leucine [cytosol] + 0.024805 dATP [cytosol] + 0.03327 Putrescine [cytosol] + 0.092056 L-Histidine [cytosol] + 0.000223 5-10-Methylenetetrahydrofolate [cytosol] + 0.214798 L-Proline [cytosol] + 0.234232 L-Asparagine [cytosol] + 2.4e-05 Co2+ [cytosol] + 0.154187 glycogen [cytosol] + 0.411184 L-Valine [cytosol] + 0.246506 L-Threonine [cytosol] + 0.000223 adocbl [cytosol] + 0.000223 10-Formyltetrahydrofolate [cytosol] + 0.18569 K+ [cytosol] + 0.000223 chor [cytosol] + 0.000223 Riboflavin [cytosol] + 0.025612 dGTP [cytosol] + 0.000307 ni2 [cytosol] + 0.008253 Mg [cytosol] + 0.006744 Spermidine [cytosol] + 0.000223 QH2 [cytosol] + 0.282306 L-Isoleucine [cytosol] + 0.000223 5mthf [cytosol] + 0.025612 dCTP [cytosol] + 0.024805 TTP [cytosol] + 0.004952 cl [cytosol] + 0.000223 Siroheme [cytosol] + 0.012379 NH3 [cytosol] + 5.5e-05 udcpdp [cytosol] + 0.000223 Menaquinol [cytosol] + 7e-06 Molybdate [cytosol] + 0.000116 Bis-molybdopterin guanine dinucleotide [cytosol] + 0.002944 clpn160 [periplasm] + 0.00229 clpn161 [periplasm] + 0.00118 clpn181 [periplasm] + 0.008151 colipa [extracellular space] + 0.000674 cu2 [cytosol] + 0.000223 Enterochelin [cytosol] + 0.007428 fe3 [cytosol] + 0.000223 Heme O C49H56FeN4O5 [cytosol] + 3e-06 Lipoate (protein bound) [cytosol] + 7e-06 Molybdopterin cytosine dinucleotide [cytosol] + 7e-06 Molybdopterin guanine dinucleotide [cytosol] + 0.001345 murein3p3p [periplasm] + 0.000605 murein3px4p [periplasm] + 0.005381 murein4p4p [periplasm] + 0.005448 murein4px4p [periplasm] + 0.000673 murein4px4px4p [periplasm] + 0.012366 Phosphatidylethanolamine (dihexadecanoyl, n-C16:0) [cytosol] + 0.031798 pe160 [periplasm] + 0.009618 Phosphatidylethanolamine (dihexadec-9enoyl, n-C16:1) [cytosol] + 0.024732 pe161 [periplasm] + 0.004957 Phosphatidylethanolamine (dioctadec-11-enoyl, n-C18:1) [cytosol] + 0.012747 pe181 [periplasm] + 0.005707 Phosphatidylglycerol (dihexadecanoyl, n-C16:0) [cytosol] + 0.004892 pg160 [periplasm] + 0.004439 Phosphatidylglycerol (dihexadec-9-enoyl, n-C16:1) [cytosol] + 0.003805 pg161 [periplasm] + 0.002288 Phosphatidylglycerol (dioctadec-11-enoyl, n-C18:1) [cytosol] + 0.001961 pg181 [periplasm] => 53.95 ADP [cytosol] + 53.9459 Phosphate [cytosol] + 0.749831 PPi [cytosol] + 53.95 H+ [cytosol]

25. ijo1366_ECOLI_1223_CLPNH161pp
   H2O + clpn161 => H+ + pa161 + pg161  (periplasm)

26. ijo1366_ECOLI_1288_PAPA161pp
   H2O + pa161 => 12dgr161 + Phosphate  (periplasm)

27. ijo1366_ECOLI_1290_PLIPA1A161pp
   H2O + pa161 => 2hdec9eg3p + hdcea  (periplasm)

28. ijo1366_ECOLI_1289_PLIPA2A161pp
   H2O + pa161 => 1hdec9eg3p + H+ + hdcea  (periplasm)

29. ijo1366_ECOLI_1195_LPLIPAL1A161pp
   1hdec9eg3p + H2O => H+ + glyc3p + hdcea  (periplasm)

30. ijo1366_ECOLI_1320_PLIPA1G161pp
   H2O + pg161 => 2agpg161 + H+ + hdcea  (periplasm)

31. ijo1366_ECOLI_1319_PLIPA2G161pp
   H2O + pg161 => 1agpg161 + H+ + hdcea  (periplasm)

32. ijo1366_ECOLI_1191_LPLIPAL1G161pp
   1agpg161 + H2O => H+ + g3pg + hdcea  (periplasm)

33. ijo1366_ECOLI_1225_CLPNH181pp
   H2O + clpn181 => H+ + pa181 + pg181  (periplasm)

34. ijo1366_ECOLI_1294_PAPA181pp
   H2O + pa181 => 12dgr181 + Phosphate  (periplasm)

35. ijo1366_ECOLI_1295_PLIPA2A181pp
   H2O + pa181 => 1odec11eg3p + H+ + ocdcea  (periplasm)

36. ijo1366_ECOLI_1197_LPLIPAL1A181pp
   1odec11eg3p + H2O => H+ + glyc3p + ocdcea  (periplasm)

37. ijo1366_ECOLI_1296_PLIPA1A181pp
   H2O + pa181 => 2odec11eg3p + ocdcea  (periplasm)

38. ijo1366_ECOLI_1324_PLIPA1G181pp
   H2O + pg181 => 2agpg181 + H+ + ocdcea  (periplasm)

39. ijo1366_ECOLI_1323_PLIPA2G181pp
   H2O + pg181 => 1agpg181 + H+ + ocdcea  (periplasm)

40. ijo1366_ECOLI_1193_LPLIPAL1G181pp
   1agpg181 + H2O => H+ + g3pg + ocdcea  (periplasm)

41. ijo1366_ECOLI_1219_CLPNH120pp
   H2O + clpn120 => H+ + pa120 + pg120  (periplasm)

42. ijo1366_ECOLI_1277_PLIPA2A120pp
   H2O + pa120 => 1ddecg3p + H+ + ddca  (periplasm)

43. ijo1366_ECOLI_1194_LPLIPAL1A120pp
   1ddecg3p + H2O => H+ + glyc3p + ddca  (periplasm)

44. ijo1366_ECOLI_1278_PLIPA1A120pp
   H2O + pa120 => 2ddecg3p + ddca  (periplasm)

45. ijo1366_ECOLI_1276_PAPA120pp
   H2O + pa120 => 12dgr120 + Phosphate  (periplasm)

46. ijo1366_ECOLI_1311_PLIPA2G120pp
   H2O + pg120 => 1agpg120 + H+ + ddca  (periplasm)

47. ijo1366_ECOLI_1187_LPLIPAL1G120pp
   1agpg120 + H2O => H+ + ddca + g3pg  (periplasm)

48. ijo1366_ECOLI_1312_PLIPA1G120pp
   H2O + pg120 => 2agpg120 + H+ + ddca  (periplasm)

49. ijo1366_ECOLI_1224_CLPNH180pp
   H2O + clpn180 => H+ + pa180 + pg180  (periplasm)

50. ijo1366_ECOLI_1292_PLIPA2A180pp
   H2O + pa180 => 1odecg3p + H+ + ocdca  (periplasm)

51. ijo1366_ECOLI_1198_LPLIPAL1A180pp
   1odecg3p + H2O => H+ + glyc3p + ocdca  (periplasm)

52. ijo1366_ECOLI_1293_PLIPA1A180pp
   H2O + pa180 => 2odecg3p + ocdca  (periplasm)

53. ijo1366_ECOLI_1291_PAPA180pp
   H2O + pa180 => 12dgr180 + Phosphate  (periplasm)

54. ijo1366_ECOLI_1322_PLIPA1G180pp
   H2O + pg180 => 2agpg180 + H+ + ocdca  (periplasm)

55. ijo1366_ECOLI_1321_PLIPA2G180pp
   H2O + pg180 => 1agpg180 + H+ + ocdca  (periplasm)

56. ijo1366_ECOLI_1192_LPLIPAL1G180pp
   1agpg180 + H2O => H+ + ocdca + g3pg  (periplasm)

57. ijo1366_ECOLI_1221_CLPNH141pp
   H2O + clpn141 => H+ + pa141 + pg141  (periplasm)

58. ijo1366_ECOLI_1282_PAPA141pp
   H2O + pa141 => 12dgr141 + Phosphate  (periplasm)

59. ijo1366_ECOLI_1283_PLIPA2A141pp
   H2O + pa141 => 1tdec7eg3p + H+ + ttdcea  (periplasm)

60. ijo1366_ECOLI_1199_LPLIPAL1A141pp
   1tdec7eg3p + H2O => H+ + glyc3p + ttdcea  (periplasm)

61. ijo1366_ECOLI_1284_PLIPA1A141pp
   H2O + pa141 => 2tdec7eg3p + ttdcea  (periplasm)

62. ijo1366_ECOLI_1316_PLIPA1G141pp
   H2O + pg141 => 2agpg141 + H+ + ttdcea  (periplasm)

63. ijo1366_ECOLI_1315_PLIPA2G141pp
   H2O + pg141 => 1agpg141 + H+ + ttdcea  (periplasm)

64. ijo1366_ECOLI_1189_LPLIPAL1G141pp
   1agpg141 + H2O => H+ + g3pg + ttdcea  (periplasm)

65. ijo1366_ECOLI_1220_CLPNH140pp
   H2O + clpn140 => H+ + pa140 + pg140  (periplasm)

66. ijo1366_ECOLI_1279_PAPA140pp
   H2O + pa140 => 12dgr140 + Phosphate  (periplasm)

67. ijo1366_ECOLI_1281_PLIPA1A140pp
   H2O + pa140 => 2tdecg3p + ttdca  (periplasm)

68. ijo1366_ECOLI_1280_PLIPA2A140pp
   H2O + pa140 => 1tdecg3p + H+ + ttdca  (periplasm)

69. ijo1366_ECOLI_1200_LPLIPAL1A140pp
   1tdecg3p + H2O => H+ + glyc3p + ttdca  (periplasm)

70. ijo1366_ECOLI_1313_PLIPA2G140pp
   H2O + pg140 => 1agpg140 + H+ + ttdca  (periplasm)

71. ijo1366_ECOLI_1188_LPLIPAL1G140pp
   1agpg140 + H2O => H+ + g3pg + ttdca  (periplasm)

72. ijo1366_ECOLI_1314_PLIPA1G140pp
   H2O + pg140 => 2agpg140 + H+ + ttdca  (periplasm)

73. ijo1366_ECOLI_1275_TYROXDApp
   H2O + O2 + tym => h2o2 + nh4 + 4hoxpacd  (periplasm)

74. ijo1366_ECOLI_1307_PLIPA2E180pp
   H2O + pe180 => 1agpe180 + H+ + ocdca  (periplasm)

75. ijo1366_ECOLI_1185_LPLIPAL1E180pp
   1agpe180 + H2O => H+ + Glycerophosphoethanolamine + ocdca  (periplasm)

76. ijo1366_ECOLI_1244_GPDDA2pp
   H2O + Glycerophosphoethanolamine => H+ + glyc3p + etha  (periplasm)

77. ijo1366_ECOLI_1217_ARGDCpp
   arg-L + H+ => co2 + agm  (periplasm)

78. ijo1366_ECOLI_1299_PLIPA2E140pp
   H2O + pe140 => 1agpe140 + H+ + ttdca  (periplasm)

79. ijo1366_ECOLI_1181_LPLIPAL1E140pp
   1agpe140 + H2O => H+ + Glycerophosphoethanolamine + ttdca  (periplasm)

80. ijo1366_ECOLI_1334_R5PPpp
   H2O + r5p => Phosphate + rib-D  (periplasm)

81. ijo1366_ECOLI_1255_NTP3pp
   H2O + gtp => Phosphate + gdp + H+  (periplasm)

82. ijo1366_ECOLI_2083_LIPAHTex
   h + hdca + lipa => h2o + halipa  (extracellular space)

83. ijo1366_ECOLI_1353_MCTP1App
   murein5p5p => ala-D + murein5px4p  (periplasm)

84. ECOLI_1_Biomass
   H2O [cytosol] + ATP [cytosol] + NAD [cytosol] + NADP [cytosol] + CoA [cytosol] + FAD [cytosol] + Pyridoxal phosphate [cytosol] + S-Adenosyl-L-methionine [cytosol] + Fe2+ [cytosol] + L-Glutamate [cytosol] + Heme [cytosol] + Manganese [cytosol] + Glycine [cytosol] + Zn2+ [cytosol] + L-Alanine [cytosol] + GTP [cytosol] + L-Lysine [cytosol] + L-Aspartate [cytosol] + Sulfate [cytosol] + L-Arginine [cytosol] + CTP [cytosol] + L-Glutamine [cytosol] + L-Serine [cytosol] + TPP [cytosol] + L-Methionine [cytosol] + UTP [cytosol] + Ca2+ [cytosol] + L-Tryptophan [cytosol] + L-Phenylalanine [cytosol] + L-Tyrosine [cytosol] + L-Cysteine [cytosol] + Tetrahydrofolate [cytosol] + C00115 [cytosol] + L-Leucine [cytosol] + dATP [cytosol] + L-Histidine [cytosol] + 5-10-Methylenetetrahydrofolate [cytosol] + L-Proline [cytosol] + L-Asparagine [cytosol] + Co2+ [cytosol] + L-Valine [cytosol] + L-Threonine [cytosol] + 10-Formyltetrahydrofolate [cytosol] + K+ [cytosol] + Riboflavin [cytosol] + dGTP [cytosol] + Mg [cytosol] + L-Isoleucine [cytosol] + dCTP [cytosol] + TTP [cytosol] + Siroheme [cytosol] + NH3 [cytosol] + C03543 [cytosol] + 2-Octaprenyl-6-hydroxyphenol [cytosol] + kdo2-lipid iva [extracellular space] + Molybdate [cytosol] + cu2 [cytosol] + fe3 [cytosol] + murein5px4p [periplasm] + Phosphatidylethanolamine (dihexadecanoyl, n-C16:0) [cytosol] + pe160 [periplasm] + Phosphatidylethanolamine (dihexadec-9enoyl, n-C16:1) [cytosol] + pe161 [periplasm] => ADP [cytosol] + Phosphate [cytosol] + PPi [cytosol] + H+ [cytosol]

85. ijo1366_ECOLI_1271_MLDCP1App
   H2O + murein5px4p => alaala + murein3px4p  (periplasm)

86. ijo1366_ECOLI_1259_MDDEP2pp
   H2O + murein3px4p => murein4p3p  (periplasm)

87. ijo1366_ECOLI_1350_MLTGY2pp
   murein4p3p => anhgm3p + anhgm4p  (periplasm)

88. ijo1366_ECOLI_1214_AGM3PApp
   H2O + anhgm3p => LalaDgluMdap + anhgm  (periplasm)

89. ijo1366_ECOLI_1216_AGM4PApp
   H2O + anhgm4p => LalaDgluMdapDala + anhgm  (periplasm)

90. ijo1366_ECOLI_1346_4PCPpp
   H2O + LalaDgluMdapDala => ala-D + LalaDgluMdap  (periplasm)

91. ijo1366_ECOLI_1215_AGM4PCPpp
   H2O + anhgm4p => ala-D + anhgm3p  (periplasm)

92. ijo1366_ECOLI_1260_MLDCP2Bpp
   H2O + murein4p3p => ala-D + murein3p3p  (periplasm)

93. ijo1366_ECOLI_1349_MLTGY3pp
   murein3p3p => 2 anhgm3p  (periplasm)

94. ijo1366_ECOLI_1272_MDDEP3pp
   H2O + murein5px4p => murein5p4p  (periplasm)

95. ijo1366_ECOLI_1265_MDDCP4pp
   H2O + murein5p4p => ala-D + murein4p4p  (periplasm)

96. ijo1366_ECOLI_1351_MLTGY1pp
   murein4p4p => 2 anhgm4p  (periplasm)

97. ijo1366_ECOLI_1261_MLDCP1Bpp
   H2O + murein4p4p => ala-D + murein4p3p  (periplasm)

98. ijo1366_ECOLI_1270_MDDCP1pp
   H2O + murein5px4p => ala-D + murein4px4p  (periplasm)

99. ijo1366_ECOLI_1262_MDDEP1pp
   H2O + murein4px4p => murein4p4p  (periplasm)

100. E. coli biomass objective function (iJO1366) - core - with 53.95 GAM estimate
   2.6e-05 [2Fe-2S] iron-sulfur cluster [cytosol] + 0.00026 [4Fe-4S] iron-sulfur cluster [cytosol] + 48.6015 H2O [cytosol] + 54.1248 ATP [cytosol] + 0.001831 NAD [cytosol] + 0.000447 NADP [cytosol] + 0.000576 CoA [cytosol] + 0.000223 FAD [cytosol] + 0.000223 Pyridoxal phosphate [cytosol] + 0.000223 S-Adenosyl-L-methionine [cytosol] + 0.006715 Fe2+ [cytosol] + 0.26316 L-Glutamate [cytosol] + 0.000223 Heme [cytosol] + 0.000691 Manganese [cytosol] + 0.612638 Glycine [cytosol] + 0.000341 Zn2+ [cytosol] + 0.513689 L-Alanine [cytosol] + 0.215096 GTP [cytosol] + 0.343161 L-Lysine [cytosol] + 0.241055 L-Aspartate [cytosol] + 0.004338 Sulfate [cytosol] + 0.295792 L-Arginine [cytosol] + 0.133508 CTP [cytosol] + 0.26316 L-Glutamine [cytosol] + 0.215792 L-Serine [cytosol] + 0.000223 TPP [cytosol] + 0.153686 L-Methionine [cytosol] + 0.144104 UTP [cytosol] + 0.005205 Ca2+ [cytosol] + 0.056843 L-Tryptophan [cytosol] + 0.185265 L-Phenylalanine [cytosol] + 0.137896 L-Tyrosine [cytosol] + 0.09158 L-Cysteine [cytosol] + 0.000223 Tetrahydrofolate [cytosol] + 2e-06 btn [cytosol] + 0.450531 L-Leucine [cytosol] + 0.026166 dATP [cytosol] + 0.094738 L-Histidine [cytosol] + 0.000223 5-10-Methylenetetrahydrofolate [cytosol] + 0.221055 L-Proline [cytosol] + 0.241055 L-Asparagine [cytosol] + 2.5e-05 Co2+ [cytosol] + 0.423162 L-Valine [cytosol] + 0.253687 L-Threonine [cytosol] + 0.000223 10-Formyltetrahydrofolate [cytosol] + 0.195193 K+ [cytosol] + 0.000223 Riboflavin [cytosol] + 0.027017 dGTP [cytosol] + 0.000323 ni2 [cytosol] + 0.008675 Mg [cytosol] + 0.290529 L-Isoleucine [cytosol] + 0.027017 dCTP [cytosol] + 0.026166 TTP [cytosol] + 0.005205 cl [cytosol] + 0.000223 Siroheme [cytosol] + 0.013013 NH3 [cytosol] + 5.5e-05 udcpdp [cytosol] + 0.000223 2-Octaprenyl-6-hydroxyphenol [cytosol] + 0.019456 kdo2-lipid iva [extracellular space] + 7e-06 Molybdate [cytosol] + 0.000122 Bis-molybdopterin guanine dinucleotide [cytosol] + 0.000709 cu2 [cytosol] + 0.007808 fe3 [cytosol] + 0.013894 murein5px4p [periplasm] + 0.017868 Phosphatidylethanolamine (dihexadecanoyl, n-C16:0) [cytosol] + 0.045946 pe160 [periplasm] + 0.054154 Phosphatidylethanolamine (dihexadec-9enoyl, n-C16:1) [cytosol] + 0.02106 pe161 [periplasm] => 53.95 ADP [cytosol] + 53.9457 Phosphate [cytosol] + 0.773903 PPi [cytosol] + 53.95 H+ [cytosol]

101. ijo1366_ECOLI_1239_NTD1pp
   H2O + dump => Phosphate + duri  (periplasm)

102. ijo1366_ECOLI_1179_AAMYLpp
   14glucan => malthx  (periplasm)

103. ijo1366_ECOLI_1298_PLIPA1E120pp
   H2O + pe120 => 2agpe120 + H+ + ddca  (periplasm)

104. ECOLI_2080_FE3HOXexs
   fe3 + fe3hox-un => fe3hox  (extracellular space)

105. ijo1366_ECOLI_1203_23PDE9pp
   H2O + 23cgmp => H+ + 3gmp  (periplasm)

106. ijo1366_ECOLI_1207_3NTD9pp
   H2O + 3gmp => Phosphate + gsn  (periplasm)

107. ijo1366_ECOLI_1337_TYRPpp
   H2O + tyrp => Phosphate + tyr-L  (periplasm)

108. ijo1366_ECOLI_1246_GPDDA5pp
   H2O + g3pi => H+ + glyc3p + inost  (periplasm)

109. ijo1366_ECOLI_1218_ASNNpp
   H2O + asn-L => asp-L + nh4  (periplasm)

110. ijo1366_ECOLI_1235_42A12BOOXpp
   H2O + O2 + dopa => h2o2 + nh4 + 34dhpac  (periplasm)

111. ijo1366_ECOLI_1253_NTD9pp
   H2O + gmp => Phosphate + gsn  (periplasm)

112. ijo1366_ECOLI_1202_23PDE4pp
   H2O + 23ccmp => H+ + 3cmp  (periplasm)

113. ijo1366_ECOLI_1206_3NTD4pp
   H2O + 3cmp => Phosphate + cytd  (periplasm)

114. ijo1366_ECOLI_1213_NTD7pp
   H2O + amp => Phosphate + adn  (periplasm)

115. ijo1366_ECOLI_2078_CPGNexs
   cpgn-un + fe3 => cpgn  (extracellular space)

116. ijo1366_ECOLI_1303_PLIPA2E160pp
   H2O + pe160 => 1agpe160 + H+ + hdca  (periplasm)

117. ijo1366_ECOLI_1183_LPLIPAL1E160pp
   1agpe160 + H2O => H+ + hdca + Glycerophosphoethanolamine  (periplasm)

118. ijo1366_ECOLI_1340_UACGALPpp
   H2O + udpacgal => 2 H+ + ump + acgal1p  (periplasm)

119. ijo1366_ECOLI_1344_NTD2pp
   H2O + ump => Phosphate + uri  (periplasm)

120. ijo1366_ECOLI_1209_ACGAL1PPpp
   H2O + acgal1p => Phosphate + acgal  (periplasm)

121. ijo1366_ECOLI_1267_MLDCP2App
   H2O + murein5p5p => alaala + murein5p3p  (periplasm)

122. ijo1366_ECOLI_1264_MDDCP5pp
   H2O + murein5p3p => ala-D + murein4p3p  (periplasm)

123. ijo1366_ECOLI_1348_PETNT181pp
   lipa + pe181 => 12dgr181 + enlipa  (periplasm)

124. ijo1366_ECOLI_1204_23PDE2pp
   H2O + 23cump => H+ + 3ump  (periplasm)

125. ijo1366_ECOLI_1208_3NTD2pp
   H2O + 3ump => Phosphate + uri  (periplasm)

126. ijo1366_ECOLI_1254_GTHRDHpp
   H2O + gthrd => glu-L + cgly  (periplasm)

127. ijo1366_ECOLI_1176_CU1Opp
   O2 + 4 H+ + 4 cu => 2 H2O + 4 cu2  (periplasm)

128. ijo1366_ECOLI_1266_MDDCP3pp
   H2O + murein5p5p => ala-D + murein5p4p  (periplasm)

129. ijo1366_ECOLI_1335_PTHRpp
   H2O + thrp => Phosphate + thr-L  (periplasm)

130. ijo1366_ECOLI_1234_NTD12pp
   H2O + dimp => Phosphate + din  (periplasm)

131. ijo1366_ECOLI_1247_GPDDA3pp
   H2O + g3ps => ser-L + H+ + glyc3p  (periplasm)

132. ijo1366_ECOLI_2079_FEENTERexs
   enter + fe3 => feenter  (extracellular space)

133. ijo1366_ECOLI_1355_MCTP2App
   murein5p5p5p => 2 ala-D + murein5px4px4p  (periplasm)

134. ijo1366_ECOLI_1273_MDDCP2pp
   H2O + murein5px4px4p => ala-D + murein4px4px4p  (periplasm)

135. ijo1366_ECOLI_1263_MDDEP4pp
   H2O + murein4px4px4p => murein4px4p4p  (periplasm)

136. ijo1366_ECOLI_1352_MLTGY4pp
   murein4px4p4p => anhgm4p + murein4px4p  (periplasm)

137. ijo1366_ECOLI_1306_PLIPA1E161pp
   H2O + pe161 => 2agpe161 + H+ + hdcea  (periplasm)

138. ijo1366_ECOLI_1226_NTD4pp
   H2O + cmp => Phosphate + cytd  (periplasm)

139. ijo1366_ECOLI_1310_PLIPA1E181pp
   H2O + pe181 => 2agpe181 + H+ + ocdcea  (periplasm)

140. ijo1366_ECOLI_1305_PLIPA2E161pp
   H2O + pe161 => 1agpe161 + H+ + hdcea  (periplasm)

141. ijo1366_ECOLI_1184_LPLIPAL1E161pp
   1agpe161 + H2O => H+ + Glycerophosphoethanolamine + hdcea  (periplasm)

142. ijo1366_ECOLI_1178_PHYTSpp
   6 H2O + minohp => 6 Phosphate + inost  (periplasm)

143. ijo1366_ECOLI_1257_LACZpp
   H2O + LACT => glc-D + gal  (periplasm)

144. ijo1366_ECOLI_1229_LA4NTpp
   colipa + uLa4n => udcpp + acolipa  (periplasm)

145. ijo1366_ECOLI_1243_GPDDA1pp
   H2O + g3pc => H+ + glyc3p + chol  (periplasm)

146. ijo1366_ECOLI_1342_UDPGALPpp
   H2O + udpgal => 2 H+ + ump + gal1p  (periplasm)

147. ijo1366_ECOLI_1249_GAL1PPpp
   H2O + gal1p => Phosphate + gal  (periplasm)

148. ijo1366_ECOLI_1330_PGPP180pp
   H2O + pgp180 => Phosphate + pg180  (periplasm)

149. ijo1366_ECOLI_1297_PLIPA2E120pp
   H2O + pe120 => 1agpe120 + H+ + ddca  (periplasm)

150. ijo1366_ECOLI_1180_LPLIPAL1E120pp
   1agpe120 + H2O => H+ + Glycerophosphoethanolamine + ddca  (periplasm)

151. ijo1366_ECOLI_1248_GALM2pp
   gal-bD => gal  (periplasm)

152. ijo1366_ECOLI_1300_PLIPA1E140pp
   H2O + pe140 => 2agpe140 + H+ + ttdca  (periplasm)

153. ijo1366_ECOLI_1341_UDPGPpp
   H2O + udpg => 2 H+ + g1p + ump  (periplasm)

154. ijo1366_ECOLI_1242_G1PPpp
   H2O + g1p => Phosphate + glc-D  (periplasm)

155. ijo1366_ECOLI_1343_UGLCURPpp
   H2O + udpglcur => 2 H+ + ump + glcur1p  (periplasm)

156. ijo1366_ECOLI_1250_GUR1PPpp
   H2O + glcur1p => Phosphate + glcur  (periplasm)

157. ijo1366_ECOLI_1301_PLIPA2E141pp
   H2O + pe141 => 1agpe141 + H+ + ttdcea  (periplasm)

158. ijo1366_ECOLI_1182_LPLIPAL1E141pp
   1agpe141 + H2O => H+ + Glycerophosphoethanolamine + ttdcea  (periplasm)

159. ijo1366_ECOLI_2077_LIPAHT2ex
   h + hdca + colipa => h2o + hacolipa  (extracellular space)

160. ijo1366_ECOLI_1231_NTD6pp
   H2O + dAMP => Phosphate + dad-2  (periplasm)

161. ijo1366_ECOLI_1354_MCTP1Bpp
   murein5p5p => alaala + murein5px3p  (periplasm)

162. ijo1366_ECOLI_1268_MLDCP3App
   H2O + murein5px3p => alaala + murein3px3p  (periplasm)

163. ijo1366_ECOLI_1258_MLDEP1pp
   H2O + murein3px3p => murein3p3p  (periplasm)

164. ijo1366_ECOLI_1269_MLDEP2pp
   H2O + murein5px3p => murein5p3p  (periplasm)

165. ECOLI_2081_FECRMexs
   fe3 + fecrm-un => fecrm  (extracellular space)

166. ijo1366_ECOLI_1331_PGPP181pp
   H2O + pgp181 => Phosphate + pg181  (periplasm)

167. ijo1366_ECOLI_1238_NTD5pp
   H2O + dtmp => Phosphate + thymd  (periplasm)

168. ECOLI_1175_ECAP1pp
   2 unagamuf => H+ + C03543 + eca2und  (periplasm)

169. ECOLI_1339_UDCPDPpp
   H2O + C03543 => Phosphate + H+ + udcpp  (periplasm)

170. ECOLI_1240_ECAP2pp
   eca2und + unagamuf => H+ + C03543 + eca3und  (periplasm)

171. ECOLI_1241_ECAP3pp
   eca3und + unagamuf => H+ + C03543 + eca4und  (periplasm)

172. ECOLI_1227_ECA4OALpp
   colipa + eca4und => H+ + C03543 + eca4colipa  (periplasm)

173. Enterobacterial common antigen (x4) O-antigen ligase (periplasm)
   colipa + eca4und => H+ + eca4colipa + Undecaprenyl diphosphate; C04574  (periplasm)

174. Lipid A core kinase (periplasm)
   colipa + Undecaprenyl diphosphate; C04574 => udcpp + Core oligosaccharide lipid A diphosphate  (periplasm)

175. Undecaprenyl-diphosphatase (periplasm)
   H2O + Undecaprenyl diphosphate; C04574 => Phosphate + H+ + udcpp  (periplasm)

176. Enterobacterial common antigen polymerase (periplasm)
   eca3und + unagamuf => H+ + eca4und + Undecaprenyl diphosphate; C04574  (periplasm)

177. Enterobacterial common antigen polymerase (periplasm)
   eca2und + unagamuf => H+ + eca3und + Undecaprenyl diphosphate; C04574  (periplasm)

178. ijo1366_ECOLI_1325_PGPP120pp
   H2O + pgp120 => Phosphate + pg120  (periplasm)

179. ijo1366_ECOLI_1309_PLIPA2E181pp
   H2O + pe181 => 1agpe181 + H+ + ocdcea  (periplasm)

180. ijo1366_ECOLI_1186_LPLIPAL1E181pp
   1agpe181 + H2O => H+ + Glycerophosphoethanolamine + ocdcea  (periplasm)

181. ijo1366_ECOLI_1302_PLIPA1E141pp
   H2O + pe141 => 2agpe141 + H+ + ttdcea  (periplasm)

182. ijo1366_ECOLI_1338_UACGAMPpp
   H2O + uacgam => 2 H+ + ump + acgam1p  (periplasm)

183. ijo1366_ECOLI_1210_ACGAM1PPpp
   H2O + acgam1p => Phosphate + acgam  (periplasm)

184. ijo1366_ECOLI_1336_TREHpp
   H2O + tre => 2 glc-D  (periplasm)

185. ijo1366_ECOLI_1329_PGPP161pp
   H2O + pgp161 => Phosphate + pg161  (periplasm)

186. ijo1366_ECOLI_1201_23PDE7pp
   H2O + 23camp => H+ + 3amp  (periplasm)

187. ijo1366_ECOLI_1205_3NTD7pp
   H2O + 3amp => Phosphate + adn  (periplasm)

188. ijo1366_ECOLI_1256_NTD11pp
   H2O + imp => Phosphate + ins  (periplasm)

189. ijo1366_ECOLI_1326_PGPP140pp
   H2O + pgp140 => Phosphate + pg140  (periplasm)

190. ijo1366_ECOLI_1328_PGPP160pp
   H2O + pgp160 => Phosphate + pg160  (periplasm)

191. ijo1366_ECOLI_1332_PPTHpp
   H2O + ppt => Phosphate + h2  (periplasm)

192. ECOLI_2076_ARBTNexs
   arbtn + fe3 => arbtn  (extracellular space)

193. ijo1366_ECOLI_1333_PSP_Lpp
   H2O + pser-L => Phosphate + ser-L  (periplasm)

194. ijo1366_ECOLI_1304_PLIPA1E160pp
   H2O + pe160 => 2agpe160 + H+ + hdca  (periplasm)

195. ijo1366_ECOLI_1230_CYANSTpp
   tsul + cyan => H+ + so3 + tcynt  (periplasm)

196. ijo1366_ECOLI_1327_PGPP141pp
   H2O + pgp141 => Phosphate + pg141  (periplasm)

197. ijo1366_ECOLI_1347_PETNT161pp
   lipa + pe161 => 12dgr161 + enlipa  (periplasm)

198. ECOLI_2082_FEOXAMexs
   fe3 + feoxam-un => feoxam  (extracellular space)

199. ijo1366_ECOLI_1345_NTD10pp
   H2O + xmp => Phosphate + xtsn  (periplasm)

200. Aerobactin Fe-loading reaction (spontaneous)
   arbtn + fe3 => Aerobactin  (extracellular space)

201. Enterobacterial common antigen polymerase (periplasm)
   2 unagamuf => H+ + eca2und + Undecaprenyl diphosphate; C04574  (periplasm)

202. Fe(III) hydroxamate Fe-loading reaction (spontaneaous)
   fe3 + fe3hox-un => fe3hox  (extracellular space)

203. Ferrichrome Fe(III)-loading reaction (spontaneous)
   fe3 + fecrm-un => fecrm  (extracellular space)

204. Ferroxamine Fe3-loading reaction (spontaneous)
   fe3 + feoxam-un => feoxam  (extracellular space)

205. Methylenediurea aminohydrolase
   H2O + Methylenediurea <=> NH3 + N-(Carboxyaminomethyl)urea  (cytosol)

206. 4,5-dihydroxy-2,3-pentanedione cyclization (spontaneous)
   dhptd => (2R,4S)-2-methyl-2,4-dihydroxydihydrofuran-3-one  (cytosol)

207. ijo1366_ECOLI_1073_LALGP
   H2O + L-alanine-L-glutamate => L-Glutamate + L-Alanine  (cytosol)

208. ijo1366_ECOLI_713_TDPAGTA
   L-Glutamate + dtdp4d6dg => 2-Oxoglutarate + dtdp4addg  (cytosol)

209. ijo1366_ECOLI_824_OHPBAT
   L-Glutamate + ohpb <=> 2-Oxoglutarate + 4-(Phosphonooxy)-threonine  (cytosol)

210. ijo1366_ECOLI_822_GLUDy
   H2O + NADP + L-Glutamate <=> NADPH + 2-Oxoglutarate + H+ + NH3  (cytosol)

211. 2-succinyl-5-enolpyruvyl-6-hydroxy-3-cyclohexene-1-carboxylate synthase
   2-Oxoglutarate + H+ + ichor => CO2 + 2sephchc  (cytosol)

212. ijo1366_ECOLI_366_ASPTA
   2-Oxoglutarate + L-Aspartate <=> L-Glutamate + Oxaloacetate  (cytosol)

213. ijo1366_ECOLI_257_LEUTAi
   L-Glutamate + 4mop => 2-Oxoglutarate + L-Leucine  (cytosol)

214. ijo1366_ECOLI_376_TYRTA
   2-Oxoglutarate + L-Tyrosine <=> L-Glutamate + p-hydroxyphenylpyruvate  (cytosol)

215. ijo1366_ECOLI_823_HSTPT
   L-Glutamate + imacp => 2-Oxoglutarate + hisp  (cytosol)

216. ijo1366_ECOLI_937_HISTP
   H2O + hisp => Phosphate + histd  (cytosol)

217. ijo1366_ECOLI_502_GLNS
   ATP + L-Glutamate + NH3 => ADP + Phosphate + L-Glutamine + H+  (cytosol)

218. ijo1366_ECOLI_620_ADCS
   L-Glutamine + chor => L-Glutamate + 4adcho  (cytosol)

219. ijo1366_ECOLI_503_GGPTRCS
   ATP + L-Glutamate + Putrescine => ADP + Phosphate + H+ + Gamma-glutamyl-putrescine  (cytosol)

220. ijo1366_ECOLI_812_GGPTRCO
   H2O + O2 + Gamma-glutamyl-putrescine => H2O2 + NH3 + Gamma-glutamyl-gamma-butyraldehyde  (cytosol)

221. ijo1366_ECOLI_471_DHFS
   ATP + L-Glutamate + dhpt => ADP + Phosphate + H+ + dhf  (cytosol)

222. ijo1366_ECOLI_691_DHFR
   NADPH + H+ + dhf <=> NADP + Tetrahydrofolate  (cytosol)

223. ijo1366_ECOLI_42_AICART
   10-Formyltetrahydrofolate + aicar <=> Tetrahydrofolate + fprica  (cytosol)

224. ijo1366_ECOLI_1146_GHMT2r
   L-Serine + Tetrahydrofolate <=> H2O + Glycine + 5-10-Methylenetetrahydrofolate  (cytosol)